Pathway: Biosynthesis of nucleotide sugars - Staphylococcus aureus subsp. aureus T0131 (MRSA)
KEGG pathway sut01250
Organism: Staphylococcus aureus subsp. aureus T0131 (MRSA) (Prokaryotes > Bacteria > Bacilli > Staphylococcus)
Projected from a reference pathway through KEGG orthologs, so not all of it need apply to this organism.
Class: Pathway map

UDP-MurNAc biosynthesis, Fru-6P => UDP-MurNAc (module M00995, complete in this genome):
1. D-Fructose 6-phosphate => D-Glucosamine 6-phosphate. L-Glutamine + D-Fructose 6-phosphate <=> L-Glutamate + D-Glucosamine 6-phosphate (R00768, EC 2.6.1.16). Catalysed by glutamine---fructose-6-phosphate transaminase (isomerizing): SAT0131_02318.
2. D-Glucosamine 6-phosphate => alpha-D-Glucosamine 1-phosphate. alpha-D-Glucosamine 1-phosphate <=> D-Glucosamine 6-phosphate (R02060, EC 5.4.2.10). Catalysed by phosphoglucosamine mutase: SAT0131_02326.
3. alpha-D-Glucosamine 1-phosphate => N-Acetyl-alpha-D-glucosamine 1-phosphate. Acetyl-CoA + alpha-D-Glucosamine 1-phosphate <=> CoA + N-Acetyl-alpha-D-glucosamine 1-phosphate (R05332, EC 2.3.1.157). Catalysed by bifunctional UDP-N-acetylglucosamine pyrophosphorylase / glucosamine-1-phosphate N-acetyltransferase: SAT0131_00545.
4. N-Acetyl-alpha-D-glucosamine 1-phosphate => UDP-N-acetyl-alpha-D-glucosamine. UTP + N-Acetyl-alpha-D-glucosamine 1-phosphate <=> Diphosphate + UDP-N-acetyl-alpha-D-glucosamine (R00416, EC 2.7.7.23). Catalysed by bifunctional UDP-N-acetylglucosamine pyrophosphorylase / glucosamine-1-phosphate N-acetyltransferase: SAT0131_00545.
5. UDP-N-acetyl-alpha-D-glucosamine => UDP-N-acetyl-3-(1-carboxyvinyl)-D-glucosamine. Phosphoenolpyruvate + UDP-N-acetyl-alpha-D-glucosamine <=> UDP-N-acetyl-3-(1-carboxyvinyl)-D-glucosamine + Orthophosphate (R00660, EC 2.5.1.7). Catalysed by UDP-N-acetylglucosamine 1-carboxyvinyltransferase: SAT0131_02260, SAT0131_02287.
6. UDP-N-acetyl-3-(1-carboxyvinyl)-D-glucosamine => UDP-N-acetylmuramate. UDP-N-acetylmuramate + NAD+ <=> UDP-N-acetyl-3-(1-carboxyvinyl)-D-glucosamine + NADH + H+ (R03191, EC 1.3.1.98). Catalysed by UDP-N-acetylmuramate dehydrogenase: SAT0131_00810. Alternatively: UDP-N-acetylmuramate + NADP+ <=> UDP-N-acetyl-3-(1-carboxyvinyl)-D-glucosamine + NADPH + H+ (R03192, EC 1.3.1.98). Catalysed by UDP-N-acetylmuramate dehydrogenase: SAT0131_00810.

UDP-L-FucNAc biosynthesis, UDP-GlcNAc => UDP-L-FucNAc (module M00923, complete in this genome):
1. UDP-N-acetyl-alpha-D-glucosamine => UDP-2-acetamido-2,6-dideoxy-beta-L-arabino-hexos-4-ulose. UDP-N-acetyl-alpha-D-glucosamine <=> UDP-2-acetamido-2,6-dideoxy-beta-L-arabino-hexos-4-ulose + H2O (R09697, EC 4.2.1.115). Catalysed by UDP-N-acetylglucosamine 4,6-dehydratase: SAT0131_00143.
2. UDP-2-acetamido-2,6-dideoxy-beta-L-arabino-hexos-4-ulose <=> UDP-2-acetamido-2,6-dideoxy-beta-L-lyxo-4-hexulose (R12553, EC 1.1.1.367). Catalysed by UDP-2-acetamido-2,6-beta-L-arabino-hexul-4-ose reductase: SAT0131_00144.
3. UDP-2-acetamido-2,6-dideoxy-beta-L-lyxo-4-hexulose => UDP-2-acetamido-2,6-dideoxy-beta-L-talose. UDP-2-acetamido-2,6-dideoxy-beta-L-lyxo-4-hexulose + NADPH + H+ <=> UDP-2-acetamido-2,6-dideoxy-beta-L-talose + NADP+ (R12552, EC 1.1.1.367). Catalysed by UDP-2-acetamido-2,6-beta-L-arabino-hexul-4-ose reductase: SAT0131_00144.
4. UDP-2-acetamido-2,6-dideoxy-beta-L-talose <=> UDP-N-acetyl-beta-L-fucosamine (R10676, EC 5.1.3.28). Catalysed by UDP-N-acetyl-L-fucosamine synthase: SAT0131_00145.

UDP-Glc biosynthesis, Glc => UDP-Glc (module M00549, complete in this genome):
1. alpha-D-Glucose => alpha-D-Glucose 6-phosphate. ATP + alpha-D-Glucose <=> ADP + alpha-D-Glucose 6-phosphate (R01786, EC 2.7.1.2). Catalysed by glucokinase: SAT0131_01641.
2. alpha-D-Glucose 6-phosphate => D-Glucose 1-phosphate. D-Glucose 1-phosphate <=> alpha-D-Glucose 6-phosphate (R00959, EC 5.4.2.2). Catalysed by phosphoglucomutase: SAT0131_02687.
3. D-Glucose 1-phosphate => UDP-glucose. UTP + D-Glucose 1-phosphate <=> Diphosphate + UDP-glucose (R00289, EC 2.7.7.9). Catalysed by UTP--glucose-1-phosphate uridylyltransferase: SAT0131_02698.

UDP-ManNAcA biosynthesis, UDP-GlcNAc => UDP-ManNAcA (module M01014, complete in this genome):
1. UDP-N-acetyl-alpha-D-glucosamine <=> UDP-N-acetyl-D-mannosamine (R00420, EC 5.1.3.14). Catalysed by UDP-N-acetylglucosamine 2-epimerase (non-hydrolysing): SAT0131_00155, SAT0131_02273.
2. UDP-N-acetyl-D-mannosamine => UDP-N-acetyl-D-mannosaminouronate. UDP-N-acetyl-D-mannosamine + 2 NAD+ + H2O <=> UDP-N-acetyl-D-mannosaminouronate + 2 NADH + 2 H+ (R03317, EC 1.1.1.336). Catalysed by UDP-N-acetyl-D-mannosaminuronic acid dehydrogenase: SAT0131_00154.

Further reactions:
- UDP-N-acetyl-alpha-D-glucosamine => UDP-2-acetamido-4-dehydro-2,6-dideoxyglucose. UDP-N-acetyl-alpha-D-glucosamine <=> UDP-2-acetamido-4-dehydro-2,6-dideoxyglucose + H2O (R10266, EC 4.2.1.135). Catalysed by UDP-N-acetylglucosamine 4,6-dehydratase: SAT0131_00142.
- D-Fructose 6-phosphate <=> D-Mannose 6-phosphate. D-Mannose 6-phosphate <=> D-Fructose 6-phosphate (R00772, EC 5.3.1.8). Catalysed by mannose-6-phosphate isomerase: SAT0131_02308, SAT0131_02908.
- UDP-glucose <=> UDP-alpha-D-galactose (R00291, EC 5.1.3.2). Catalysed by UDP-glucose 4-epimerase: SAT0131_00115.
- alpha-D-Glucose 6-phosphate <=> D-Fructose 6-phosphate (R13199, EC 5.3.1.9). Catalysed by glucose-6-phosphate isomerase: SAT0131_00995.
- D-Fructose => D-Fructose 6-phosphate. ATP + D-Fructose <=> ADP + D-Fructose 6-phosphate (R00760, EC 2.7.1.4). Catalysed by fructokinase: SAT0131_02190.

Modules complete in this genome:
- UDP-Glc biosynthesis, Glc => UDP-Glc (M00549)
- UDP-L-FucNAc biosynthesis, UDP-GlcNAc => UDP-L-FucNAc (M00923)
- UDP-GlcNAc biosynthesis, prokaryotes, Fru-6P => UDP-GlcNAc (M00909)
- UDP-MurNAc biosynthesis, Fru-6P => UDP-MurNAc (M00995)
- UDP-ManNAcA biosynthesis, UDP-GlcNAc => UDP-ManNAcA (M01014)
